Model Exported from COBRA Toolbox (emilpaulitz/PCM): Thiamine metabolism
Organism: an organism or community that the file does not name
5 reactions and 6 genes.

1. L-cysteine:[enzyme]-cysteine sulfurtransferase (R07460), EC 2.8.1.7
   Cysteine + [Enzyme]-cysteine <=> L-Alanine + [Enzyme]-S-sulfanylcysteine  (chloroplast)
   Genes: LOC120089485

2. 5-amino-1-(5-phospho-D-ribosyl)imidazole formate-lyase (decarboxylating, 4-amino-2-methyl-5-phosphomethylpyrimidine-forming) (R03472), EC 4.1.99.17
   S-Adenosylmethionine + 5-Aminoimidazole ribonucleotide <=> Formate + L-Methionine + H+, proton + 5'-Deoxyadenosine + 4-Amino-2-methyl-5-(phosphooxymethyl)pyrimidine + CO  (chloroplast)
   Genes: LOC120082962 or lcl_NC_052356.1_prot_XP_038894337.1_497 or lcl_NC_052356.1_prot_XP_038894338.1_498 or lcl_NC_052356.1_prot_XP_038894339.1_499

3. ATP:thiamin-phosphate phosphotransferase (R00617), EC 2.7.4.16
   Adenosine 5-triphosphate + Thiamin monophosphate => Adenosine 5-diphosphate + ThPP, Thiamine pyrophosphate  (chloroplast)
   Genes: unknown gene
   Note: Evidence and GPR from Uniprot or BRENDA

4. thiamin hydrolase (R02133), EC 3.5.99.2
   H2O, water + Thiamine => H+, proton + 4-Amino-5-hydroxymethyl-2-methylpyrimidine + 5-(2-Hydroxyethyl)-4-methylthiazole  (chloroplast)
   Genes: unknown gene
   Note: Evidence and GPR from Uniprot or BRENDA

5. ATP:4-methyl-5-(2-hydroxyethyl)thiazole 2-phosphotransferase (R04448), EC 2.7.1.50
   Adenosine 5-triphosphate + 5-(2-Hydroxyethyl)-4-methylthiazole => Adenosine 5-diphosphate + H+, proton + 4-Methyl-5-(2-phosphooxyethyl)thiazole  (chloroplast)
   Genes: lcl_NC_052359.1_prot_XP_038905461.1_650
   Note: Evidence and GPR from Uniprot or BRENDA